Phenylalanine metabolism in Enterococcus gallinarum EG2
Subsystem of AGORA 1.03 Enterococcus gallinarum EG2, a genome-scale metabolic model of Enterococcus gallinarum EG2. It holds 10 reactions and 13 genes.

- D-Erythrose 4-phosphate + Water + Phosphoenolpyruvate → 2-Dehydro-3-deoxy-D-arabino-heptonate 7-phosphate + hydrogenphosphate in the cytosol. 3-deoxy-D-arabino-heptulosonate 7-phosphate synthetase (EC 2.5.1.54), encoded by g.2381.peg.449.
- 2-Dehydro-3-deoxy-D-arabino-heptonate 7-phosphate → 3-Dehydroquinate + hydrogenphosphate in the cytosol. 3-dehydroquinate synthase (EC 4.2.3.4), encoded by g.2381.peg.304.
- 3-Dehydroquinate → 3-Dehydroshikimate + Water in the cytosol. 3-dehydroquinate dehydratase, irreversible (EC 4.2.1.10), encoded by g.2381.peg.266.
- 3-Dehydroshikimate + proton + Nicotinamide adenine dinucleotide phosphate - reduced ⇌ Nicotinamide adenine dinucleotide phosphate + Shikimate in the cytosol. shikimate dehydrogenase (EC 1.1.1.25, 1.1.1.282), encoded by g.2381.peg.20.
- ATP + Shikimate → ADP + proton + Shikimate 5-phosphate in the cytosol. shikimate kinase (EC 2.7.1.71), encoded by 565653.4.peg.163.
- Phosphoenolpyruvate + Shikimate 5-phosphate ⇌ 5-O-(1-Carboxyvinyl)-3-phosphoshikimate + hydrogenphosphate in the cytosol. 3-phosphoshikimate 1-carboxyvinyltransferase (EC 2.5.1.19), encoded by 565653.4.peg.164.
- 5-O-(1-Carboxyvinyl)-3-phosphoshikimate → chorismate + hydrogenphosphate in the cytosol. chorismate synthase (EC 4.2.3.5), encoded by 565653.4.peg.166.
- chorismate → Prephenate in the cytosol. chorismate mutase (EC 5.4.99.5), no gene assigned.
- L-Arogenate + Oxaloacetate ⇌ L-aspartate(1-) + Prephenate in the cytosol. L-arogenate:2-oxoglutarate aminotransferase, encoded by 565653.4.peg.1158 or 565653.4.peg.1375 or 565653.4.peg.1442 or 565653.4.peg.1981 or 565653.4.peg.743.
- proton + Prephenate → carbon dioxide + Water + keto-phenylpyruvate in the cytosol. prephenate dehydratase (EC 4.2.1.51, 4.2.1.91), encoded by 565653.4.peg.162.